# RNA degradation - Rickettsia prowazekii Madrid E
KEGG pathway rpr03018
Organism: Rickettsia prowazekii Madrid E (Prokaryotes > Bacteria > Alphaproteobacteria > Rickettsia)
The steps and any description are KEGG's general ones. This genome's genes are matched to them by orthology.
Class: Genetic Information Processing > Folding, sorting and degradation

[Genes]
RP236: INVASION PROTEIN A (invA) [K08311; EC 3.6.1.-]
RP256: RIBONUCLEASE E (rne) [K08300; EC 3.1.26.12]
RP504: POLYRIBONUCLEOTIDE NUCLEOTIDYLTRANSFERASE (pnp) [K00962; EC 2.7.7.8]
RP526: TRANSCRIPTION TERMINATION FACTOR RHO (rho) [K03628]
RP441: unknown [K12574; EC 3.1.-.-]
RP185: DNAK PROTEIN (dnaK) [K04043]
RP626: 60 KD CHAPERONIN (groEL) [K04077; EC 5.6.1.7]
RP015: POLY(A) POLYMERASE (pcnB) [K00970; EC 2.7.7.19]
